AGORA2 Pseudomonas mendocina NBRC 14162: Aminosugar metabolism
Organism: Pseudomonas mendocina NBRC 14162
8 reactions and 9 genes.
Reactions are grouped by the subsystem they have in other AGORA2 strains.

1. Glutamine-Fructose-6-Phosphate Transaminase (GF6PTA), EC 2.6.1.16
   D-Fructose 6-phosphate + L-glutamine -> D-Glucosamine 6-phosphate + L-glutamate  (cytoplasm)
   Genes: PME1_RS00815

2. UDP-N-Acetylglucosamine Diphosphorylase (UAGDP), EC 2.7.7.23
   N-Acetyl-D-glucosamine 1-phosphate + H+ + UTP -> Diphosphate + UDP-N-acetyl-alpha-D-glucosamine(2-)  (cytoplasm)
   Genes: PME1_RS00830 and PME1_RS00830

3. UDP-N-acetylglucosamine 2-epimerase (UAG2E), EC 5.1.3.14
   UDP-N-acetyl-alpha-D-glucosamine(2-) <-> UDP-N-acetyl-D-mannosamine  (cytoplasm)
   Genes: PME1_RS10690

4. UDP-N-acetyl-D-mannosamine oxidoreductase (UACMAMO), EC 1.1.1.336
   H2O + 2 NAD+ + UDP-N-acetyl-D-mannosamine -> 3 H+ + 2 NADH + UDP-N-acetyl-D-mannosaminouronate  (cytoplasm)
   Genes: PME1_RS10695

5. UDP-N-acetyl-D-glucosamine 2-epimerase (Hydrolysis) (UAG2EMA), EC 3.2.1.183, 5.1.3.14, 5.1.3.7
   H2O + UDP-N-acetyl-alpha-D-glucosamine(2-) <-> N-acetyl-D-mannosamine + H+ + UDP  (cytoplasm)
   Genes: PME1_RS10690

6. UDP-N-Acetylglucosamine 4-Epimerase (UAG4E), EC 5.1.3.7
   UDP-N-acetyl-alpha-D-glucosamine(2-) <-> UDP-N-acetyl-D-galactosamine(2-)  (cytoplasm)
   Genes: PME1_RS19485 or PME1_RS10750 or PME1_RS01450

7. UDP-N-acetylglucosamine acyltransferase (UAGAAT), EC 2.3.1.129
   (R)-3-Hydroxytetradecanoyl-[acyl-carrier protein] + UDP-N-acetyl-alpha-D-glucosamine(2-) <-> acyl carrier protein + UDP-3-O-(3-hydroxytetradecanoyl)-N-acetylglucosamine  (cytoplasm)
   Genes: PME1_RS23455

8. UDP-N-acetylglucosamine 1-carboxyvinyltransferase (EC 2.5.1.7) (UAGCVT_r)
   Phosphoenolpyruvate + UDP-N-acetyl-alpha-D-glucosamine(2-) <-> phosphate + UDP-N-acetyl-3-O-(1-carboxyvinyl)-D-glucosamine  (cytoplasm)
   Genes: PME1_RS05815